A KEGG organism pathway
Organism: Pseudomonas sp. DTU12.3 (Prokaryotes > Bacteria > other Gammaproteobacteria > Pseudomonas)
The steps and any description are KEGG's general ones. This genome's genes are matched to them by orthology.
Only part of this genome's gene assignments is listed here.

Reaction sequence 1 (genes listed for only part of it)
1. Pimeloyl-[acyl-carrier protein] => 8-Amino-7-oxononanoate. Pimeloyl-[acyl-carrier protein] + L-Alanine <=> 8-Amino-7-oxononanoate + Acyl-carrier protein + CO2 (R10124, EC 2.3.1.47). Catalysed by 8-amino-7-oxononanoate synthase: bioF (C2E19_27165).
2. New starting compound: Pimeloyl-CoA => 8-Amino-7-oxononanoate. Pimeloyl-CoA + L-Alanine <=> 8-Amino-7-oxononanoate + CoA + CO2 (R03210, EC 2.3.1.47). Catalysed by 8-amino-7-oxononanoate synthase: bioF.
3. 8-Amino-7-oxononanoate => 7,8-Diaminononanoate. Reaction R03231.
4. 7,8-Diaminononanoate => Dethiobiotin. ATP + 7,8-Diaminononanoate + CO2 <=> ADP + Orthophosphate + Dethiobiotin (R03182, EC 6.3.3.3). Catalysed by dethiobiotin synthetase: bioD (C2E19_27150).
5. Dethiobiotin => Biotin. Dethiobiotin + Sulfur donor + 2 S-Adenosyl-L-methionine + 2 e- + 2 H+ <=> Biotin + 2 L-Methionine + 2 5'-Deoxyadenosine (R01078, EC 2.8.1.6). Catalysed by biotin synthase: bioB (C2E19_27170).

Reaction sequence 2 (genes listed for only part of it)
1. D-Erythrose 4-phosphate <=> 4-Phospho-D-erythronate. D-Erythrose 4-phosphate + NAD+ + H2O <=> 4-Phospho-D-erythronate + NADH + H+ (R01825, EC 1.2.1.72). Catalysed by D-erythrose 4-phosphate dehydrogenase: epd (C2E19_27615).
2. 4-Phospho-D-erythronate <=> 2-Oxo-3-hydroxy-4-phosphobutanoate. Reaction R04210.
3. 2-Oxo-3-hydroxy-4-phosphobutanoate <=> O-Phospho-4-hydroxy-L-threonine. Reaction R05085.
4. O-Phospho-4-hydroxy-L-threonine => 2-Amino-3-oxo-4-phosphonooxybutyrate. O-Phospho-4-hydroxy-L-threonine + NAD+ <=> 2-Amino-3-oxo-4-phosphonooxybutyrate + NADH + H+ (R05681, EC 1.1.1.262). Catalysed by 4-hydroxythreonine-4-phosphate dehydrogenase: pdxA (C2E19_26965).
5. 2-Amino-3-oxo-4-phosphonooxybutyrate => 3-Amino-2-oxopropyl phosphate. 2-Amino-3-oxo-4-phosphonooxybutyrate <=> 3-Amino-2-oxopropyl phosphate + CO2 (R07406, EC 1.1.1.262). Catalysed by 4-hydroxythreonine-4-phosphate dehydrogenase: pdxA.
6. 3-Amino-2-oxopropyl phosphate => Pyridoxine phosphate. Reaction R05838.
7. Pyridoxine phosphate => Pyridoxal phosphate. Pyridoxine phosphate + Oxygen <=> Hydrogen peroxide + Pyridoxal phosphate (R00278, EC 1.4.3.5). Catalysed by pyridoxamine 5'-phosphate oxidase: pdxH (C2E19_07765).

Further reactions
* Uroporphyrinogen III => Precorrin 2. 2 S-Adenosyl-L-methionine + Uroporphyrinogen III <=> 2 S-Adenosyl-L-homocysteine + Precorrin 2 (R03194, EC 2.1.1.107). Catalysed by uroporphyrin-III C-methyltransferase / precorrin-2 dehydrogenase / sirohydrochlorin ferrochelatase: cobA (C2E19_18455); uroporphyrin-III C-methyltransferase: cobA (C2E19_10605).
* Precorrin 2 => Sirohydrochlorin. Precorrin 2 + NAD+ <=> Sirohydrochlorin + NADH + H+ (R03947, EC 1.3.1.76). Catalysed by uroporphyrin-III C-methyltransferase / precorrin-2 dehydrogenase / sirohydrochlorin ferrochelatase: cobA.
* Cobalt-factor III => Cobalt-precorrin 4. S-Adenosyl-L-methionine + Cobalt-factor III + Reduced acceptor <=> S-Adenosyl-L-homocysteine + Cobalt-precorrin 4 + Acceptor (R11580, EC 2.1.1.272). Catalysed by cobalt-precorrin 5A hydrolase / cobalt-factor III methyltransferase / precorrin-3B C17-methyltransferase: cobJ (C2E19_04255).
* Cobalt-precorrin 4 => Cobalt-precorrin 5A. Cobalt-precorrin 4 + S-Adenosyl-L-methionine <=> Cobalt-precorrin 5A + S-Adenosyl-L-homocysteine (R05810, EC 2.1.1.271). Catalysed by precorrin-4/cobalt-precorrin-4 C11-methyltransferase: cobM (C2E19_16370).
* Cobalt-precorrin 5A => Cobalt-precorrin 5B. Cobalt-precorrin 5A + H2O <=> Cobalt-precorrin 5B + Acetaldehyde (R07772, EC 3.7.1.12). Catalysed by cobalt-precorrin 5A hydrolase / cobalt-factor III methyltransferase / precorrin-3B C17-methyltransferase: cobJ.
* Precorrin 3B => Precorrin 4. S-Adenosyl-L-methionine + Precorrin 3B <=> S-Adenosyl-L-homocysteine + Precorrin 4 (R05180, EC 2.1.1.131). Catalysed by cobalt-precorrin 5A hydrolase / cobalt-factor III methyltransferase / precorrin-3B C17-methyltransferase: cobJ.
* Precorrin 4 => Precorrin 5. S-Adenosyl-L-methionine + Precorrin 4 <=> S-Adenosyl-L-homocysteine + Precorrin 5 (R05181, EC 2.1.1.133). Catalysed by precorrin-4/cobalt-precorrin-4 C11-methyltransferase: cobM.
* Coproporphyrinogen III => Protoporphyrinogen IX. Coproporphyrinogen III + 2 S-Adenosyl-L-methionine <=> Protoporphyrinogen IX + 2 CO2 + 2 L-Methionine + 2 5'-Deoxyadenosine (R06895, EC 1.3.98.3). Catalysed by oxygen-independent coproporphyrinogen III oxidase: hemN (C2E19_10790).
* Malonyl-[acp] methyl ester => 3-Ketoglutaryl-[acp] methyl ester. Malonyl-[acp] methyl ester + Malonyl-[acyl-carrier protein] <=> 3-Ketoglutaryl-[acp] methyl ester + CO2 + Acyl-carrier protein (R10115, EC 2.3.1.179). Catalysed by 3-oxoacyl-[acyl-carrier-protein] synthase II: C2E19_03250.
* Glutaryl-[acp] methyl ester => 3-Ketopimeloyl-[acp] methyl ester. Glutaryl-[acp] methyl ester + Malonyl-[acyl-carrier protein] <=> 3-Ketopimeloyl-[acp] methyl ester + CO2 + Acyl-carrier protein (R10119, EC 2.3.1.179). Catalysed by 3-oxoacyl-[acyl-carrier-protein] synthase II: C2E19_03250.
* GTP => 2,5-Diamino-6-(5-phospho-D-ribosylamino)pyrimidin-4(3H)-one. GTP + 4 H2O <=> Formate + 2,5-Diamino-6-(5-phospho-D-ribosylamino)pyrimidin-4(3H)-one + 2 Orthophosphate (R00425, EC 3.5.4.25). Catalysed by GTP cyclohydrolase II: ribA (C2E19_26275).
* Thiamin monophosphate => Thiamin diphosphate. ATP + Thiamin monophosphate <=> ADP + Thiamin diphosphate (R00617, EC 2.7.4.16). Catalysed by thiamine-monophosphate kinase: thiL (C2E19_26290).
* Cob(II)yrinate a,c diamide => Adenosyl cobyrinate a,c diamide. 2 ATP + 2 Cob(II)yrinate a,c diamide + [Reduced NADPH---hemoprotein reductase] <=> 2 Triphosphate + 2 Adenosyl cobyrinate a,c diamide + [Oxidized NADPH---hemoprotein reductase] (R12184, EC 2.5.1.17). Catalysed by cob(I)alamin adenosyltransferase: cobO (C2E19_09870).
* Deamino-NAD+ => NAD+. ATP + Deamino-NAD+ + Ammonia <=> AMP + Diphosphate + NAD+ (R00189, EC 6.3.1.5). Catalysed by NAD+ synthase: nadE (C2E19_03945).
* Glycine => Iminoglycine. Glycine + Oxygen <=> Iminoglycine + Hydrogen peroxide (R07463, EC 1.4.3.19). Catalysed by glycine oxidase: thiO (C2E19_25385).
* Sirohydrochlorin => Siroheme. Siroheme + 2 H+ <=> Fe2+ + Sirohydrochlorin (R02864, EC 4.99.1.4). Catalysed by uroporphyrin-III C-methyltransferase / precorrin-2 dehydrogenase / sirohydrochlorin ferrochelatase: cobA.
* 7,8-Dihydroneopterin => 6-(Hydroxymethyl)-7,8-dihydropterin. 7,8-Dihydroneopterin <=> Glycolaldehyde + 6-(Hydroxymethyl)-7,8-dihydropterin (R03504, EC 4.1.2.25). Catalysed by 7,8-dihydroneopterin aldolase/epimerase/oxygenase: folB (C2E19_27015).
* 6-(Hydroxymethyl)-7,8-dihydropterin => Dihydropteroate. 6-(Hydroxymethyl)-7,8-dihydropterin + 4-Aminobenzoate <=> Dihydropteroate + H2O (R03066, EC 2.5.1.15). Catalysed by dihydropteroate synthase: folP (C2E19_05300).
* 6-Hydroxymethyl-7,8-dihydropterin diphosphate => Dihydropteroate. 6-Hydroxymethyl-7,8-dihydropterin diphosphate + 4-Aminobenzoate <=> Diphosphate + Dihydropteroate (R03067, EC 2.5.1.15). Catalysed by dihydropteroate synthase: folP.
* 3-Methyl-2-oxobutanoic acid => 2-Dehydropantoate. 5,10-Methylenetetrahydrofolate + 3-Methyl-2-oxobutanoic acid + H2O <=> Tetrahydrofolate + 2-Dehydropantoate (R01226, EC 2.1.2.11). Catalysed by 3-methyl-2-oxobutanoate hydroxymethyltransferase: panB (C2E19_25215).
* L-Glutamine => Carbamoyl phosphate. 2 ATP + L-Glutamine + HCO3- + H2O <=> 2 ADP + Orthophosphate + L-Glutamate + Carbamoyl phosphate (R00575, EC 6.3.5.5). Catalysed by carbamoyl-phosphate synthase large subunit: carB (C2E19_05270).
* Carbamoyl phosphate => N-Carbamoyl-L-aspartate. Carbamoyl phosphate + L-Aspartate <=> Orthophosphate + N-Carbamoyl-L-aspartate (R01397, EC 2.1.3.2). Catalysed by aspartate carbamoyltransferase catalytic subunit: pyrB (C2E19_27850).
* (8S)-3',8-Cyclo-7,8-dihydroguanosine 5'-triphosphate => Precursor Z. (8S)-3',8-Cyclo-7,8-dihydroguanosine 5'-triphosphate + H2O <=> Precursor Z + Diphosphate (R11372, EC 4.6.1.17). Catalysed by cyclic pyranopterin monophosphate synthase: moaC (C2E19_06340).
* Molybdopterin => Adenylated molybdopterin. ATP + Molybdopterin <=> Diphosphate + Adenylated molybdopterin (R09726, EC 2.7.7.75). Catalysed by molybdopterin adenylyltransferase: moaB (C2E19_12365), moaB (C2E19_20835).
* 8-Amino-7-(carboxyamino)nonanoate => Dethiobiotin. 8-Amino-7-(carboxyamino)nonanoate + ATP <=> Dethiobiotin + ADP + Orthophosphate (R12934, EC 6.3.3.3). Catalysed by dethiobiotin synthetase: bioD.
* UTP => CTP. ATP + UTP + Ammonia <=> ADP + Orthophosphate + CTP (R00571, EC 6.3.4.2). Catalysed by CTP synthase: pyrG (C2E19_07150).
* UTP => CTP. ATP + UTP + L-Glutamine + H2O <=> ADP + Orthophosphate + CTP + L-Glutamate (R00573, EC 6.3.4.2). Catalysed by CTP synthase: pyrG.
* Chorismate => 4-Amino-4-deoxychorismate. Chorismate + L-Glutamine <=> 4-Amino-4-deoxychorismate + L-Glutamate (R01716, EC 2.6.1.85). Catalysed by para-aminobenzoate synthetase component I: pabB (C2E19_10485).
* 7,8-Dihydroneopterin 3'-triphosphate => 6-Pyruvoyltetrahydropterin. 7,8-Dihydroneopterin 3'-triphosphate <=> 6-Pyruvoyltetrahydropterin + Triphosphate (R04286, EC 4.2.3.12). Catalysed by 6-pyruvoyltetrahydropterin/6-carboxytetrahydropterin synthase: queD (C2E19_11245).
* Enzyme N6-(dihydrolipoyl)lysine <=> Enzyme N6-(lipoyl)lysine. Enzyme N6-(dihydrolipoyl)lysine + NAD+ <=> Enzyme N6-(lipoyl)lysine + NADH + H+ (R07618, EC 1.8.1.4). Catalysed by dihydrolipoyl dehydrogenase: lpdA (C2E19_09740), lpdA (C2E19_18050).
* Nicotinate => Nicotinate D-ribonucleotide. Nicotinate D-ribonucleotide + Diphosphate + ADP + Orthophosphate <=> Nicotinate + 5-Phospho-alpha-D-ribose 1-diphosphate + ATP + H2O + H+ (R01724, EC 6.3.4.21). Catalysed by nicotinate phosphoribosyltransferase: pncB (C2E19_03950).
* Cob(I)alamin => Cobamide coenzyme. ATP + Cob(I)alamin <=> Triphosphate + Cobamide coenzyme (R01492, EC 2.5.1.17). Catalysed by cob(I)alamin adenosyltransferase: cobO.
* Reduced FMN => Dimethylbenzimidazole. Reduced FMN + Oxygen <=> Dimethylbenzimidazole + D-Erythrose 4-phosphate + H2O (R09083, EC 1.13.11.79). Catalysed by 5,6-dimethylbenzimidazole synthase: bluB (C2E19_09880).

Other genes on the map
* folK (C2E19_25210): 2-amino-4-hydroxy-6-hydroxymethyldihydropteridine diphosphokinase [K00950; EC 2.7.6.3]
* folK (C2E19_27010): 2-amino-4-hydroxy-6-hydroxymethyldihydropteridine diphosphokinase [K00950; EC 2.7.6.3]

The pathway described above: Biosynthesis of cofactors - Pseudomonas sp. DTU12.3
KEGG pathway psdu01240
Class: Pathway map

Modules complete in this genome
* Pimeloyl-ACP biosynthesis, BioC-BioH pathway, malonyl-ACP => pimeloyl-ACP (M00572)
